One subsystem of AGORA2 Streptococcus pneumoniae gamPNI0373, a genome-scale metabolic model of Streptococcus pneumoniae gamPNI0373, version 2.01: 157 reactions and 108 genes.

- ATP + Water => ADP + proton + hydrogenphosphate in the cytosol. Demand for ATP, Cytosolic, no gene assigned.
- => DNA replication in the cytosol. DNA replication, encoded by HMPREF1038_RS08290 and HMPREF1038_RS04255 and HMPREF1038_RS04320 and HMPREF1038_RS00010 and HMPREF1038_RS05385 and HMPREF1038_RS05235 and HMPREF1038_RS04265 and HMPREF1038_RS04020 and HMPREF1038_RS04485 and HMPREF1038_RS06220 and HMPREF1038_RS06150 and HMPREF1038_RS09040 and HMPREF1038_RS04700 and unknown gene and HMPREF1038_RS00015 and HMPREF1038_RS05255 and HMPREF1038_RS03815 and HMPREF1038_RS06020 and HMPREF1038_RS08425 and HMPREF1038_RS09045 and unknown gene and HMPREF1038_RS05465 and HMPREF1038_RS07455.
- => Protein biosynthesis in the cytosol. Protein biosynthesis, encoded by HMPREF1038_RS01335 and HMPREF1038_RS01525 and HMPREF1038_RS01320 and HMPREF1038_RS01420 and HMPREF1038_RS01375 and HMPREF1038_RS01310 and HMPREF1038_RS02980 and HMPREF1038_RS01725 and HMPREF1038_RS05285 and HMPREF1038_RS01385 and HMPREF1038_RS01395 and HMPREF1038_RS03585 and HMPREF1038_RS10375 and HMPREF1038_RS02385 and HMPREF1038_RS07460 and HMPREF1038_RS10455 and HMPREF1038_RS02365 and HMPREF1038_RS01315 and HMPREF1038_RS10875 and unknown gene and HMPREF1038_RS06365 and HMPREF1038_RS02250 and HMPREF1038_RS10265 and HMPREF1038_RS01305 and HMPREF1038_RS00060 and HMPREF1038_RS10930 and HMPREF1038_RS01390 and HMPREF1038_RS02360 and HMPREF1038_RS07145 and HMPREF1038_RS01295 and HMPREF1038_RS07880 and HMPREF1038_RS06555 and HMPREF1038_RS02370 and HMPREF1038_RS01350 and (HMPREF1038_RS04890 or HMPREF1038_RS10570 or HMPREF1038_RS09850) and HMPREF1038_RS02990 and HMPREF1038_RS01340 and HMPREF1038_RS10220 and HMPREF1038_RS02915 and HMPREF1038_RS10565 and HMPREF1038_RS06395 and HMPREF1038_RS01345 and HMPREF1038_RS05295 and HMPREF1038_RS06850 and HMPREF1038_RS01360 and HMPREF1038_RS03230 and HMPREF1038_RS06560 and HMPREF1038_RS00715 and HMPREF1038_RS03045 and HMPREF1038_RS03860 and HMPREF1038_RS07450 and HMPREF1038_RS01730 and HMPREF1038_RS07900 and HMPREF1038_RS08040 and HMPREF1038_RS01415 and HMPREF1038_RS07140 and HMPREF1038_RS01370 and HMPREF1038_RS01600 and HMPREF1038_RS03930 and HMPREF1038_RS09695 and HMPREF1038_RS01355 and HMPREF1038_RS01330 and HMPREF1038_RS08420 and HMPREF1038_RS01435 and unknown gene and HMPREF1038_RS06700 and HMPREF1038_RS01425 and HMPREF1038_RS01325 and HMPREF1038_RS01365 and HMPREF1038_RS01300 and HMPREF1038_RS04175 and HMPREF1038_RS04825 and HMPREF1038_RS01605 and HMPREF1038_RS04830 and HMPREF1038_RS01380 and HMPREF1038_RS11000 and unknown gene.
- => RNA transcription in the cytosol. RNA transcription, encoded by HMPREF1038_RS10005 and unknown gene and HMPREF1038_RS06155 and HMPREF1038_RS06055 and HMPREF1038_RS03880 and HMPREF1038_RS07535 and HMPREF1038_RS01430 and HMPREF1038_RS09525 and HMPREF1038_RS05460 and unknown gene and HMPREF1038_RS06050 and HMPREF1038_RS09520 and HMPREF1038_RS02840.
Boundary reactions, cytosol, leaves the system: 5-deoxyribose; 5-Methylthio-D-ribose; Hydroquinone; Sodium; KDO(2)-lipid IV(A) with laurate; Ubiquinol-8; teichuronic acid (GlcA + GalNac, 45 repeating unit).
Boundary reactions, cytosol, both ways: 4,5-dihydroxy-2,3-pentanedione; Produced biomass; Peptidoglycan polymer (n-1 subunits).
Boundary reactions, extracellular space, both ways: meso-2,6-Diaminoheptanedioate; 4-Aminobenzoate; 4-Amino-5-hydroxymethyl-2-methylpyrimidine; 7-Aminoclonazepam; Tyr-194 of apo-glycogenin protein (primer for glycogen synthesis); Acetate; Acetaldehyde; N-acetyl-D-glucosamine; N-acetylneuraminate; Adenine; Adenosylcobalamin; L-alanine; L-alanyl-L-aspartate; L-alanyl-L-glutamine; L-alanyl-L-glutamate; L-alanylglycine; L-alanyl-L-histidine; L-alanyl-L-leucine; L-alanyl-L-threonine; 7-Amino Nitrozepam; L-arabinose; Arbutin; L-arginine; L-asparagine; L-aspartate; Biotin; calcium(2+); Cadmium; cellobiose; L-cysteinylglycine; Chloramphenicol; Chloride; Carbon dioxide; Co2+; Cu2+; L-cysteine; Clonazepam; Gemcitabine; 2,2-Difluorodeoxyuridine; Ethanol; formaldehyde; Fe2+; Fe3+; Folate; Formate; D-Fructose; D-Galactose; galactitol; D-Glucosamine; glycolaldehyde; D-glucose; D-glucuronate; L-glutamine; L-glutamate; Glycine; Glycyl-L-asparagine; Glycyl-L-aspartate; glycine betaine; Glycerol; Gly-Cys; Glycyl-L-glutamine; Glycyl-L-glutamate; glycogen, structure 2 (glycogenin-1,6-{7[1,4-Glc], 4[1,4-Glc]}); glycogen, structure 4 (glycogenin-1,6-{2[1,4-Glc], [1,4-Glc]}); glycogen, structure 5 (glycogenin-2[1,4-Glc]); Glycylleucine; Glycyl-L-methionine; Glycylphenylalanine; Glycylproline; Glycyl-L-tyrosine; proton; Water; Hydrogen sulfide; hyaluronan; hyaluronan degradation product 1; hyaluronan biosynthesis, precursor 1; Hg2+; L-histidine; L-isoleucine; Chicory inulin; potassium; Kestose (2 fru, 1 glc inulin-type fructo-oligosaccharide); Kestopentaose (4 fru, 1 glc inulin-type fructo-oligosaccharide); Kestotetraose (3 fru, 1 glc inulin-type fructo-oligosaccharide); L-lactate; Lactulose; Lactose; L-leucine; L-lysine; Maltose; Maltohexaose; maltotriose; D-Mannose; mannotriose (beta-1,4); D-Methionine; L-methionine; L-methionyl-L-alanine; L-methionine-R-sulfoxide; L-Methionine Sulfoxide; magnesium; Mn2+; D-Mannitol; Menaquinone 7; Sodium; Nicotinate; Nicotinamide; Nitrosochloramphenicol; Ammonium; NMN; Nitrate; Nitrazepam, Benzalin, Neozepam; O2; Ornithine; Lead; L-phenylalanine; Protoheme; hydrogenphosphate; (R)-Pantothenate; L-proline; Putrescine; Pyridoxine; Ubiquinone-8; Raffinose; Riboflavin; Salicin; D-glucitol; sulfate; Spermidine; Stachyose; Succinate; Sucrose; Thiamin; L-threonine; trimethylamine; Trimethylamine N-oxide; Trehalose; L-tryptophan; L-tyrosine; uracil; L-valine; Xanthine; aldehydo-D-xylose; Zinc.

Subsystem: Exchange/demand reaction